Bacterial secretion system - Mycobacterium tuberculosis variant bovis BCG Pasteur 1173P2
KEGG pathway mbb03070
Organism: Mycobacterium tuberculosis variant bovis BCG Pasteur 1173P2 (Prokaryotes > Bacteria > Actinomycetota > Mycobacterium)
Projected from a reference pathway through KEGG orthologs, so not all of it need apply to this organism.
Class: Environmental Information Processing > Membrane transport

Genes:
* secD (BCG_2610c): Protein-export membrane protein secD [K03072]
* secF (BCG_2609c): Probable protein-export membrane protein secF [K03074]
* secE1 (BCG_0687): Probable preprotein translocase secE1 [K03073]
* secG (BCG_1501): Probable protein-export membrane protein secG [K03075]
* secY (BCG_0782): Probable preprotein translocase secY [K03076]
* BCG_2611c: Probable conserved membrane protein secretion factor yajC [K03210]
* BCG_0027c: Probable conserved transmembrane protein [K03217]
* BCG_3979c: Probable conserved transmembrane protein [K03217]
* secA2 (BCG_1856): Possible preprotein translocase secA2 [K03070; EC 7.4.2.8]
* secA1 (BCG_3269c): Probable preprotein translocase subunit 1 secA1 [K03070; EC 7.4.2.8]
* ftsY (BCG_2942c): Probable cell division protein ftsY [K03110]
* ffh (BCG_2937c): Probable signal recognition particle protein ffh [K03106; EC 3.6.5.4]
* tatA (BCG_2114c): Probable Sec-independent protein translocase membrane-bound protein tatA [K03116]
* tatB (BCG_1284): Probable protein tatB [K03117]
* tatC (BCG_2113c): Probable Sec-independent protein translocase transmembrane protein tatC [K03118]
